iEco1288_CFTO73 (laurashub/BMI206IndividualProject): Transport, Inner Membrane (part 2 of 2)
Organism: an organism or community that the file does not name
296 reactions and 206 genes.

156. L-histidine reversible transport via proton symport (periplasm)
   H+ [periplasm] + L-Histidine [periplasm] ⇌ H+ [cytosol] + L-Histidine [cytosol]
   Genes: c0131

157. L-homoserineserine efflux via proton symport
   H+ [periplasm] + L-Homoserine [cytosol] → H+ [cytosol] + L-Homoserine [periplasm]
   Genes: (c0899) or (c4746)

158. Hypoxanthine transport (periplasm)
   Hypoxanthine [periplasm] ⇌ Hypoxanthine [cytosol]
   Genes: NONE

159. L-idonate transport via proton symport, reversible (periplasm)
   H+ [periplasm] + L-Idonate [periplasm] ⇌ H+ [cytosol] + L-Idonate [cytosol]
   Genes: c5366

160. L-isoleucine transport via ABC system (periplasm)
   ATP [cytosol] + H2O [cytosol] + L-Isoleucine [periplasm] → ADP [cytosol] + H+ [cytosol] + L-Isoleucine [cytosol] + Phosphate [cytosol]
   Genes: c4244 and c4245 and c4246 and c4247 and c4253

161. L-isoleucine reversible transport via proton symport (periplasm)
   H+ [periplasm] + L-Isoleucine [periplasm] ⇌ H+ [cytosol] + L-Isoleucine [cytosol]
   Genes: c0511

162. Na+/myo-inositol symporter (periplasm)
   myo-Inositol [periplasm] + Sodium [periplasm] → myo-Inositol [cytosol] + Sodium [cytosol]
   Genes: c4602

163. inosine transport in via proton symport (periplasm)
   H+ [periplasm] + Inosine [periplasm] → H+ [cytosol] + Inosine [cytosol]
   Genes: c3552

164. inosine transport in via proton symport, reversible (periplasm)
   H+ [periplasm] + Inosine [periplasm] ⇌ H+ [cytosol] + Inosine [cytosol]
   Genes: c2939

165. isethionate transport via ABC system (periplasm)
   ATP [cytosol] + H2O [cytosol] + Isethionic acid [periplasm] → ADP [cytosol] + H+ [cytosol] + Isethionic acid [cytosol] + Phosphate [cytosol]
   Genes: (c0472 and c0473 and c0475) or (c1076 and c1077 and c1079)

166. KDO(2)-lipid IV A transport via ABC system (periplasm)
   ATP [cytosol] + H2O [cytosol] + KDO(2)-lipid IV(A) [cytosol] → ADP [cytosol] + H+ [cytosol] + KDO(2)-lipid IV(A) [periplasm] + Phosphate [cytosol]
   Genes: c1054

167. L-leucine transport via ABC system (periplasm)
   ATP [cytosol] + H2O [cytosol] + L-Leucine [periplasm] → ADP [cytosol] + H+ [cytosol] + L-Leucine [cytosol] + Phosphate [cytosol]
   Genes: (c4244 and c4245 and c4246 and c4247 and c4248) or (c4244 and c4245 and c4246 and c4247 and c4253)

168. L-leucine reversible transport via proton symport (periplasm)
   H+ [periplasm] + L-Leucine [periplasm] ⇌ H+ [cytosol] + L-Leucine [cytosol]
   Genes: c0511

169. L-Lyxose transport via proton symport (periplasm)
   H+ [periplasm] + L-Lyxose [periplasm] → H+ [cytosol] + L-Lyxose [cytosol]
   Genes: c4857

170. L-lactate reversible transport via proton symport (periplasm)
   H+ [periplasm] + L-Lactate [periplasm] ⇌ H+ [cytosol] + L-Lactate [cytosol]
   Genes: NONE

171. D-Malate transport via proton symport (2 H) (periplasm)
   2 H+ [periplasm] + D-Malate [periplasm] → 2 H+ [cytosol] + D-Malate [cytosol]
   Genes: c4340

172. Malate transport via proton symport (2 H) (periplasm)
   2 H+ [periplasm] + L-Malate [periplasm] → 2 H+ [cytosol] + L-Malate [cytosol]
   Genes: c4340

173. Malate transport via proton symport (3 H) (periplasm)
   3 H+ [periplasm] + L-Malate [periplasm] → 3 H+ [cytosol] + L-Malate [cytosol]
   Genes: (c5220) or (c5128)

174. maltose transport via ABC system (periplasm)
   ATP [cytosol] + H2O [cytosol] + Maltose [periplasm] → ADP [cytosol] + H+ [cytosol] + Maltose [cytosol] + Phosphate [cytosol]
   Genes: c5002 and c5003 and c5004 and c5005

175. maltohexaose transport via ABC system (periplasm)
   ATP [cytosol] + H2O [cytosol] + Maltohexaose [periplasm] → ADP [cytosol] + H+ [cytosol] + Maltohexaose [cytosol] + Phosphate [cytosol]
   Genes: c5002 and c5003 and c5004 and c5005

176. maltopentaose transport via ABC system (periplasm)
   ATP [cytosol] + H2O [cytosol] + Maltopentaose [periplasm] → ADP [cytosol] + H+ [cytosol] + Maltopentaose [cytosol] + Phosphate [cytosol]
   Genes: c5002 and c5003 and c5004 and c5005

177. maltose transport via PEP:Pyr PTS (periplasm)
   Maltose [periplasm] + Phosphoenolpyruvate [cytosol] → Maltose 6'-phosphate [cytosol] + Pyruvate [cytosol]
   Genes: c2013 and c2950 and c2952 and spontaneous

178. Maltotriose transport via ABC system (periplasm)
   ATP [cytosol] + H2O [cytosol] + Maltotriose [periplasm] → ADP [cytosol] + H+ [cytosol] + Maltotriose [cytosol] + Phosphate [cytosol]
   Genes: c5002 and c5003 and c5004 and c5005

179. maltotetraose transport via ABC system (periplasm)
   ATP [cytosol] + H2O [cytosol] + Maltotetraose [periplasm] → ADP [cytosol] + H+ [cytosol] + Maltotetraose [cytosol] + Phosphate [cytosol]
   Genes: c5002 and c5003 and c5004 and c5005

180. Mannose-6-phosphate transport via phosphate antiport (periplasm)
   D-Mannose 6-phosphate [periplasm] + 2 Phosphate [cytosol] → D-Mannose 6-phosphate [cytosol] + 2 Phosphate [periplasm]
   Genes: c4590

181. D-mannose transport via PEP:Pyr PTS (periplasm)
   D-Mannose [periplasm] + Phosphoenolpyruvate [cytosol] → D-Mannose 6-phosphate [cytosol] + Pyruvate [cytosol]
   Genes: c2223 and c2224 and c2226 and c2950 and spontaneous

182. melibiose transport in via antiport (periplasm)
   H+ [periplasm] + Melibiose [cytosol] → H+ [cytosol] + Melibiose [periplasm]
   Genes: c1950

183. L-methionine transport via ABC system (periplasm)
   ATP [cytosol] + H2O [cytosol] + L-Methionine [periplasm] → ADP [cytosol] + H+ [cytosol] + L-Methionine [cytosol] + Phosphate [cytosol]
   Genes: c0238 and c0239 and c0240

184. D-methionine transport via ABC system (periplasm)
   ATP [cytosol] + H2O [cytosol] + D-Methionine [periplasm] → ADP [cytosol] + H+ [cytosol] + D-Methionine [cytosol] + Phosphate [cytosol]
   Genes: c0238 and c0239 and c0240

185. L-methionine S-oxide transport via ABC system (periplasm)
   ATP [cytosol] + H2O [cytosol] + L-Methionine Sulfoxide [periplasm] → ADP [cytosol] + H+ [cytosol] + L-Methionine Sulfoxide [cytosol] + Phosphate [cytosol]
   Genes: NONE

186. L-methionine R-oxide transport via ABC system (periplasm)
   ATP [cytosol] + H2O [cytosol] + L-methionine-R-sulfoxide [periplasm] → ADP [cytosol] + H+ [cytosol] + L-methionine-R-sulfoxide [cytosol] + Phosphate [cytosol]
   Genes: NONE

187. mannitol transport via PEP:Pyr PTS (periplasm)
   D-Mannitol [periplasm] + Phosphoenolpyruvate [cytosol] → D-Mannitol 1-phosphate [cytosol] + Pyruvate [cytosol]
   Genes: c2950 and c4416 and spontaneous

188. manganese (Mn+2) transport in via proton symport (periplasm)
   H+ [periplasm] + Mn2+ [periplasm] → H+ [cytosol] + Mn2+ [cytosol]
   Genes: c2931

189. methanesulfonate transport via ABC system (periplasm)
   ATP [cytosol] + H2O [cytosol] + methanesulfonate [periplasm] → ADP [cytosol] + H+ [cytosol] + methanesulfonate [cytosol] + Phosphate [cytosol]
   Genes: c1076 and c1077 and c1079

190. Nicotinic acid uptake (periplasm)
   Nicotinate [periplasm] → Nicotinate [cytosol]
   Genes: NONE

191. NMN permease (periplasm)
   NMN [periplasm] → NMN [cytosol]
   Genes: c0826

192. NMN transport via NMN glycohydrolase (periplasm), EC 3.2.2.14
   H2O [cytosol] + NMN [periplasm] → H+ [cytosol] + Nicotinamide [cytosol] + alpha-D-Ribose 5-phosphate [cytosol]
   Genes: NONE

193. Orotate transport via proton symport (2 H) (periplasm)
   2 H+ [periplasm] + Orotate [periplasm] → 2 H+ [cytosol] + Orotate [cytosol]
   Genes: c4340

194. phosphatidate transport via ABC system (n-C12:0, periplasm)
   ATP [cytosol] + H2O [cytosol] + 1,2-didodecanoyl-sn-glycerol 3-phosphate [cytosol] → ADP [cytosol] + H+ [cytosol] + 1,2-didodecanoyl-sn-glycerol 3-phosphate [periplasm] + Phosphate [cytosol]
   Genes: c1054

195. phosphatidate transport via ABC system (n-C14:0, periplasm)
   ATP [cytosol] + H2O [cytosol] + 1,2-ditetradecanoyl-sn-glycerol 3-phosphate [cytosol] → ADP [cytosol] + H+ [cytosol] + 1,2-ditetradecanoyl-sn-glycerol 3-phosphate [periplasm] + Phosphate [cytosol]
   Genes: c1054

196. phosphatidate transport via ABC system (n-C14:1, periplasm)
   ATP [cytosol] + H2O [cytosol] + 1,2-ditetradec-7-enoyl-sn-glycerol 3-phosphate [cytosol] → ADP [cytosol] + H+ [cytosol] + 1,2-ditetradec-7-enoyl-sn-glycerol 3-phosphate [periplasm] + Phosphate [cytosol]
   Genes: c1054

197. phosphatidate transport via ABC system (n-C16:0, periplasm)
   ATP [cytosol] + H2O [cytosol] + 1,2-dihexadecanoyl-sn-glycerol 3-phosphate [cytosol] → ADP [cytosol] + H+ [cytosol] + 1,2-dihexadecanoyl-sn-glycerol 3-phosphate [periplasm] + Phosphate [cytosol]
   Genes: c1054

198. phosphatidate transport via ABC system (n-C16:1, periplasm)
   ATP [cytosol] + H2O [cytosol] + 1,2-dihexadec-9-enoyl-sn-glycerol 3-phosphate [cytosol] → ADP [cytosol] + H+ [cytosol] + 1,2-dihexadec-9-enoyl-sn-glycerol 3-phosphate [periplasm] + Phosphate [cytosol]
   Genes: c1054

199. phosphatidate transport via ABC system (n-C18:0, periplasm)
   ATP [cytosol] + H2O [cytosol] + 1,2-dioctadecanoyl-sn-glycerol 3-phosphate [cytosol] → ADP [cytosol] + H+ [cytosol] + 1,2-dioctadecanoyl-sn-glycerol 3-phosphate [periplasm] + Phosphate [cytosol]
   Genes: c1054

200. phosphatidate transport via ABC system (n-C18:1, periplasm)
   ATP [cytosol] + H2O [cytosol] + 1,2-dioctadec-11-enoyl-sn-glycerol 3-phosphate [cytosol] → ADP [cytosol] + H+ [cytosol] + 1,2-dioctadec-11-enoyl-sn-glycerol 3-phosphate [periplasm] + Phosphate [cytosol]
   Genes: c1054

201. phenylacetaldehyde reversible transport via proton symport (periplasm)
   H+ [periplasm] + Phenylacetaldehyde [periplasm] ⇌ H+ [cytosol] + Phenylacetaldehyde [cytosol]
   Genes: NONE

202. phosphatidylethanolamine transport via ABC system (n-C12:0, periplasm)
   ATP [cytosol] + H2O [cytosol] + phosphatidylethanolamine (didodecanoyl, n-C12:0) [cytosol] → ADP [cytosol] + H+ [cytosol] + phosphatidylethanolamine (didodecanoyl, n-C12:0) [periplasm] + Phosphate [cytosol]
   Genes: c1054

203. phosphatidylethanolamine transport via ABC system (n-C14:0, periplasm)
   ATP [cytosol] + H2O [cytosol] + phosphatidylethanolamine (ditetradecanoyl, n-C14:0) [cytosol] → ADP [cytosol] + H+ [cytosol] + phosphatidylethanolamine (ditetradecanoyl, n-C14:0) [periplasm] + Phosphate [cytosol]
   Genes: c1054

204. phosphatidylethanolamine transport via ABC system (n-C14:1, periplasm)
   ATP [cytosol] + H2O [cytosol] + phosphatidylethanolamine (ditetradec-7-enoyl, n-C14:1) [cytosol] → ADP [cytosol] + H+ [cytosol] + phosphatidylethanolamine (ditetradec-7-enoyl, n-C14:1) [periplasm] + Phosphate [cytosol]
   Genes: c1054

205. phosphatidylethanolamine transport via ABC system (n-C16:0, periplasm)
   ATP [cytosol] + H2O [cytosol] + phosphatidylethanolamine (dihexadecanoyl, n-C16:0) [cytosol] → ADP [cytosol] + H+ [cytosol] + phosphatidylethanolamine (dihexadecanoyl, n-C16:0) [periplasm] + Phosphate [cytosol]
   Genes: c1054

206. phosphatidylethanolamine transport via ABC system (n-C16:1, periplasm)
   ATP [cytosol] + H2O [cytosol] + phosphatidylethanolamine (dihexadec-9enoyl, n-C16:1) [cytosol] → ADP [cytosol] + H+ [cytosol] + phosphatidylethanolamine (dihexadec-9enoyl, n-C16:1) [periplasm] + Phosphate [cytosol]
   Genes: c1054

207. phosphatidylethanolamine transport via ABC system (n-C18:0, periplasm)
   ATP [cytosol] + H2O [cytosol] + phosphatidylethanolamine (dioctadecanoyl, n-C18:0) [cytosol] → ADP [cytosol] + H+ [cytosol] + phosphatidylethanolamine (dioctadecanoyl, n-C18:0) [periplasm] + Phosphate [cytosol]
   Genes: c1054

208. phosphatidylethanolamine transport via ABC system (n-C18:1, periplasm)
   ATP [cytosol] + H2O [cytosol] + phosphatidylethanolamine (dioctadec-11-enoyl, n-C18:1) [cytosol] → ADP [cytosol] + H+ [cytosol] + phosphatidylethanolamine (dioctadec-11-enoyl, n-C18:1) [periplasm] + Phosphate [cytosol]
   Genes: c1054

209. phosphatidylglycerol transport via ABC system (n-C12:0, periplasm)
   ATP [cytosol] + H2O [cytosol] + Phosphatidylglycerol (didodecanoyl, n-C12:0) [cytosol] → ADP [cytosol] + H+ [cytosol] + Phosphatidylglycerol (didodecanoyl, n-C12:0) [periplasm] + Phosphate [cytosol]
   Genes: c1054

210. phosphatidylglycerol transport via ABC system (n-C14:0, periplasm)
   ATP [cytosol] + H2O [cytosol] + Phosphatidylglycerol (ditetradecanoyl, n-C14:0) [cytosol] → ADP [cytosol] + H+ [cytosol] + Phosphatidylglycerol (ditetradecanoyl, n-C14:0) [periplasm] + Phosphate [cytosol]
   Genes: c1054

211. phosphatidylglycerol transport via ABC system (n-C14:1, periplasm)
   ATP [cytosol] + H2O [cytosol] + Phosphatidylglycerol (ditetradec-7-enoyl, n-C14:1) [cytosol] → ADP [cytosol] + H+ [cytosol] + Phosphatidylglycerol (ditetradec-7-enoyl, n-C14:1) [periplasm] + Phosphate [cytosol]
   Genes: c1054

212. phosphatidylglycerol transport via ABC system (n-C16:0, periplasm)
   ATP [cytosol] + H2O [cytosol] + Phosphatidylglycerol (dihexadecanoyl, n-C16:0) [cytosol] → ADP [cytosol] + H+ [cytosol] + Phosphatidylglycerol (dihexadecanoyl, n-C16:0) [periplasm] + Phosphate [cytosol]
   Genes: c1054

213. phosphatidylglycerol transport via ABC system (n-C16:1, periplasm)
   ATP [cytosol] + H2O [cytosol] + Phosphatidylglycerol (dihexadec-9-enoyl, n-C16:1) [cytosol] → ADP [cytosol] + H+ [cytosol] + Phosphatidylglycerol (dihexadec-9-enoyl, n-C16:1) [periplasm] + Phosphate [cytosol]
   Genes: c1054

214. phosphatidylglycerol transport via ABC system (n-C18:0, periplasm)
   ATP [cytosol] + H2O [cytosol] + Phosphatidylglycerol (dioctadecanoyl, n-C18:0) [cytosol] → ADP [cytosol] + H+ [cytosol] + Phosphatidylglycerol (dioctadecanoyl, n-C18:0) [periplasm] + Phosphate [cytosol]
   Genes: c1054

215. phosphatidylglycerol transport via ABC system (n-C18:1, periplasm)
   ATP [cytosol] + H2O [cytosol] + Phosphatidylglycerol (dioctadec-11-enoyl, n-C18:1) [cytosol] → ADP [cytosol] + H+ [cytosol] + Phosphatidylglycerol (dioctadec-11-enoyl, n-C18:1) [periplasm] + Phosphate [cytosol]
   Genes: c1054

216. phosphatidylglycerophosphate transport via ABC system (n-C12:0, periplasm)
   ATP [cytosol] + H2O [cytosol] + Phosphatidylglycerophosphate (didodecanoyl, n-C12:0) [cytosol] → ADP [cytosol] + H+ [cytosol] + Phosphatidylglycerophosphate (didodecanoyl, n-C12:0) [periplasm] + Phosphate [cytosol]
   Genes: c1054

217. phosphatidylglycerophosphate transport via ABC system (n-C14:0, periplasm)
   ATP [cytosol] + H2O [cytosol] + Phosphatidylglycerophosphate (ditetradecanoyl, n-C14:0) [cytosol] → ADP [cytosol] + H+ [cytosol] + Phosphatidylglycerophosphate (ditetradecanoyl, n-C14:0) [periplasm] + Phosphate [cytosol]
   Genes: c1054

218. phosphatidylglycerophosphate transport via ABC system (n-C14:1, periplasm)
   ATP [cytosol] + H2O [cytosol] + Phosphatidylglycerophosphate (ditetradec-7-enoyl, n-C14:1) [cytosol] → ADP [cytosol] + H+ [cytosol] + Phosphatidylglycerophosphate (ditetradec-7-enoyl, n-C14:1) [periplasm] + Phosphate [cytosol]
   Genes: c1054

219. phosphatidylglycerophosphate transport via ABC system (n-C16:0, periplasm)
   ATP [cytosol] + H2O [cytosol] + Phosphatidylglycerophosphate (dihexadecanoyl, n-C16:0) [cytosol] → ADP [cytosol] + H+ [cytosol] + Phosphatidylglycerophosphate (dihexadecanoyl, n-C16:0) [periplasm] + Phosphate [cytosol]
   Genes: c1054

220. phosphatidylglycerophosphate transport via ABC system (n-C16:1, periplasm)
   ATP [cytosol] + H2O [cytosol] + Phosphatidylglycerophosphate (dihexadec-9-enoyl, n-C16:1) [cytosol] → ADP [cytosol] + H+ [cytosol] + Phosphatidylglycerophosphate (dihexadec-9-enoyl, n-C16:1) [periplasm] + Phosphate [cytosol]
   Genes: c1054

221. phosphatidylglycerophosphate transport via ABC system (n-C18:0, periplasm)
   ATP [cytosol] + H2O [cytosol] + Phosphatidylglycerophosphate (dioctadecanoyl, n-C18:0) [cytosol] → ADP [cytosol] + H+ [cytosol] + Phosphatidylglycerophosphate (dioctadecanoyl, n-C18:0) [periplasm] + Phosphate [cytosol]
   Genes: c1054

222. phosphatidylglycerophosphate transport via ABC system (n-C18:1, periplasm)
   ATP [cytosol] + H2O [cytosol] + Phosphatidylglycerophosphate (dioctadec-11-enoyl, n-C18:1) [cytosol] → ADP [cytosol] + H+ [cytosol] + Phosphatidylglycerophosphate (dioctadec-11-enoyl, n-C18:1) [periplasm] + Phosphate [cytosol]
   Genes: c1054

223. protoheme transport via ABC system (periplasm)
   ATP [cytosol] + H2O [cytosol] + Protoheme [cytosol] → ADP [cytosol] + H+ [cytosol] + Protoheme [periplasm] + Phosphate [cytosol]
   Genes: c2736 and c2737 and c2738

224. L-phenylalanine reversible transport via proton symport (periplasm)
   H+ [periplasm] + L-Phenylalanine [periplasm] ⇌ H+ [cytosol] + L-Phenylalanine [cytosol]
   Genes: (c0662) or (c0131)

225. Pantothenate sodium symporter (periplasm)
   Sodium [periplasm] + (R)-Pantothenate [periplasm] → Sodium [cytosol] + (R)-Pantothenate [cytosol]
   Genes: c4023

226. propanal transport via channel (periplasm)
   Propanal [cytosol] ⇌ Propanal [periplasm]
   Genes: NONE

227. Na+/Propionate symporter (periplasm)
   Sodium [periplasm] + Propionate (n-C3:0) [periplasm] → Sodium [cytosol] + Propionate (n-C3:0) [cytosol]
   Genes: c1154

228. 3-phenylpropionate transport via proton symport, reversible (periplasm)
   H+ [periplasm] + Phenylpropanoate [periplasm] ⇌ H+ [cytosol] + Phenylpropanoate [cytosol]
   Genes: c3062

229. L-proline transport via ABC system (periplasm)
   ATP [cytosol] + H2O [cytosol] + L-Proline [periplasm] → ADP [cytosol] + H+ [cytosol] + Phosphate [cytosol] + L-Proline [cytosol]
   Genes: c3230 and c3231 and c3232

230. L-proline reversible transport via proton symport (periplasm)
   H+ [periplasm] + L-Proline [periplasm] ⇌ H+ [cytosol] + L-Proline [cytosol]
   Genes: c5116

231. L-Prolinylglycine (Pro-Gly) transport via ABC system (periplasm)
   ATP [cytosol] + H2O [cytosol] + L-Prolinylglycine [periplasm] → ADP [cytosol] + H+ [cytosol] + Phosphate [cytosol] + L-Prolinylglycine [cytosol]
   Genes: c4355 and c4356 and c4357 and c4358 and c4361

232. Na+/Proline-L symporter (periplasm)
   Sodium [periplasm] + L-Proline [periplasm] → Sodium [cytosol] + L-Proline [cytosol]
   Genes: c1154

233. putrescine transport via ABC system (periplasm)
   ATP [cytosol] + H2O [cytosol] + Putrescine [periplasm] → ADP [cytosol] + H+ [cytosol] + Phosphate [cytosol] + Putrescine [cytosol]
   Genes: (c0987 and c0988 and c0989 and c0990) or (c1398 and c1399 and c1476 and c1477)

234. putrescine/ornithine antiporter (periplasm)
   Ornithine [cytosol] + Putrescine [periplasm] ⇌ Ornithine [periplasm] + Putrescine [cytosol]
   Genes: c0776

235. arginine/ornithine antiporter (periplasm)
   L-Arginine [periplasm] + Ornithine [cytosol] ⇌ L-Arginine [cytosol] + Ornithine [periplasm]
   Genes: c1997

236. Arginine/agmatine antiport (periplasm)
   Agmatine [cytosol] + L-Arginine [periplasm] ⇌ Agmatine [periplasm] + L-Arginine [cytosol]
   Genes: c5120

237. L-arginine transport out via proton antiport (cytoplasm to periplasm)
   L-Arginine [cytosol] + H+ [periplasm] → L-Arginine [periplasm] + H+ [cytosol]
   Genes: c3501

238. L-arginine transport via ABC system (periplasm)
   L-Arginine [periplasm] + ATP [cytosol] + H2O [cytosol] → ADP [cytosol] + L-Arginine [cytosol] + H+ [cytosol] + Phosphate [cytosol]
   Genes: c0993 and c0994 and c0995 and c0996 and c0997

239. ornithine transport via ABC system (periplasm)
   ATP [cytosol] + H2O [cytosol] + Ornithine [periplasm] → ADP [cytosol] + H+ [cytosol] + Ornithine [cytosol] + Phosphate [cytosol]
   Genes: c2848 and c2849 and c2850 and spontaneous

240. putrescine transport in via proton symport
   H+ [periplasm] + Putrescine [periplasm] → H+ [cytosol] + Putrescine [cytosol]
   Genes: c0776

241. D-ribose transport via ABC system (periplasm)
   ATP [cytosol] + H2O [cytosol] + D-Ribose [periplasm] → ADP [cytosol] + H+ [cytosol] + Phosphate [cytosol] + D-Ribose [cytosol]
   Genes: (c5325 and c5326 and c5327 and c5328) or (c4676 and c4677 and c4678 and c4679) or (c5092 and c5093 and c5094)

242. L-rhamnose transport via proton symport (periplasm)
   H+ [periplasm] + L-Rhamnose [periplasm] → H+ [cytosol] + L-Rhamnose [cytosol]
   Genes: c4857

243. D-sorbitol transport via PEP:Pyr PTS (periplasm)
   Phosphoenolpyruvate [cytosol] + D-Sorbitol [periplasm] → Pyruvate [cytosol] + D-Sorbitol 6-phosphate [cytosol]
   Genes: c2950 and c3256 and c3257 and c3258 and spontaneous

244. L-serine reversible transport via proton symport (periplasm)
   H+ [periplasm] + L-Serine [periplasm] ⇌ H+ [cytosol] + L-Serine [cytosol]
   Genes: (c3364) or (c3874)

245. L-serine via sodium symport (periplasm)
   Sodium [periplasm] + L-Serine [periplasm] → Sodium [cytosol] + L-Serine [cytosol]
   Genes: c3847

246. shikimate transport in via proton symport (periplasm)
   H+ [periplasm] + Shikimate [periplasm] → H+ [cytosol] + Shikimate [cytosol]
   Genes: c2443

247. spermidine transport via ABC system (periplasm)
   ATP [cytosol] + H2O [cytosol] + Spermidine [periplasm] → ADP [cytosol] + H+ [cytosol] + Phosphate [cytosol] + Spermidine [cytosol]
   Genes: c1398 and c1399 and c1476 and c1477

248. sucrose transport via PEP:Pyr  (periplasm)
   Phosphoenolpyruvate [cytosol] + Sucrose [periplasm] → Pyruvate [cytosol] + Sucrose 6-phosphate [cytosol]
   Genes: c2950 and c2952 and c2962 and spontaneous

249. sulfoacetate transport via ABC system (periplasm)
   ATP [cytosol] + H2O [cytosol] + sulfoacetate [periplasm] → ADP [cytosol] + H+ [cytosol] + Phosphate [cytosol] + sulfoacetate [cytosol]
   Genes: c1076 and c1077 and c1079

250. taurine transport via ABC system (periplasm)
   ATP [cytosol] + H2O [cytosol] + Taurine [periplasm] → ADP [cytosol] + H+ [cytosol] + Phosphate [cytosol] + Taurine [cytosol]
   Genes: c0472 and c0473 and c0475

251. thiol:disulfide reductase (DsbC)
   protein disulfide isomerase II (oxidized) [periplasm] + fused thiol:disulfide interchange protein (reduced) [cytosol] → protein disulfide isomerase II (reduced) [periplasm] + fused thiol:disulfide interchange protein (oxidized) [cytosol]
   Genes: c3473 and c5218

252. thiol:disulfide reductase (DsbG)
   fused thiol:disulfide interchange protein (reduced) [cytosol] + periplasmic disulfide isomerase/thiol-disulphide oxidase (oxidized) [periplasm] → fused thiol:disulfide interchange protein (oxidized) [cytosol] + periplasmic disulfide isomerase/thiol-disulphide oxidase (reduced) [periplasm]
   Genes: c0692 and c5218

253. thiamine transport via ABC system (periplasm)
   ATP [cytosol] + H2O [cytosol] + Thiamin [periplasm] → ADP [cytosol] + H+ [cytosol] + Phosphate [cytosol] + Thiamin [cytosol]
   Genes: c0082 and c0083 and c0084

254. thymidine transport in via proton symport (periplasm)
   H+ [periplasm] + Thymidine [periplasm] → H+ [cytosol] + Thymidine [cytosol]
   Genes: (c2932) or (c3552)

255. thymidine transport in via proton symport, reversible (periplasm)
   H+ [periplasm] + Thymidine [periplasm] ⇌ H+ [cytosol] + Thymidine [cytosol]
   Genes: c2939

256. thymine transport out via proton antiport (periplasm)
   H+ [periplasm] + Thymine [cytosol] → H+ [cytosol] + Thymine [periplasm]
   Genes: NONE

257. trehalose transport via PEP:Pyr PTS (periplasm)
   Phosphoenolpyruvate [cytosol] + Trehalose [periplasm] → Pyruvate [cytosol] + alpha,alpha'-Trehalose 6-phosphate [cytosol]
   Genes: c2950 and c2952 and c5339 and spontaneous

258. L-tryptophan reversible transport via proton symport (periplasm)
   H+ [periplasm] + L-Tryptophan [periplasm] ⇌ H+ [cytosol] + L-Tryptophan [cytosol]
   Genes: (c0131) or (c3914) or (c4632)

259. L-tyrosine reversible transport via proton symport (periplasm)
   H+ [periplasm] + L-Tyrosine [periplasm] ⇌ H+ [cytosol] + L-Tyrosine [cytosol]
   Genes: (c2323) or (c0131) or (c0662)

260. uracil transport in via proton symport (periplasm)
   H+ [periplasm] + Uracil [periplasm] → H+ [cytosol] + Uracil [cytosol]
   Genes: c3014

261. uracil transport in via proton symport, reversible (periplasm)
   H+ [periplasm] + Uracil [periplasm] ⇌ H+ [cytosol] + Uracil [cytosol]
   Genes: c1143

262. Urea transport via facilitate diffusion (periplasm)
   Urea [periplasm] ⇌ Urea [cytosol]
   Genes: c4879

263. uridine transport in via proton symport (periplasm)
   H+ [periplasm] + Uridine [periplasm] → H+ [cytosol] + Uridine [cytosol]
   Genes: (c2932) or (c3552)

264. uridine transport in via proton symport, reversible (periplasm)
   H+ [periplasm] + Uridine [periplasm] ⇌ H+ [cytosol] + Uridine [cytosol]
   Genes: c2939

265. L-valine transport via ABC system (periplasm)
   ATP [cytosol] + H2O [cytosol] + L-Valine [periplasm] → ADP [cytosol] + H+ [cytosol] + Phosphate [cytosol] + L-Valine [cytosol]
   Genes: c4244 and c4245 and c4246 and c4247 and c4253

266. L-valine reversible transport via proton symport (periplasm)
   H+ [periplasm] + L-Valine [periplasm] ⇌ H+ [cytosol] + L-Valine [cytosol]
   Genes: c0511

267. xanthine transport in via proton symport (periplasm)
   H+ [periplasm] + Xanthine [periplasm] → H+ [cytosol] + Xanthine [cytosol]
   Genes: c4479

268. xanthine reversible transport (periplasm)
   Xanthine [periplasm] ⇌ Xanthine [cytosol]
   Genes: NONE

269. Xanthosine transport via proton symport (periplasm)
   H+ [periplasm] + Xanthosine [periplasm] ⇌ H+ [cytosol] + Xanthosine [cytosol]
   Genes: c2939

270. D-xylose transport via ABC system (periplasm)
   ATP [cytosol] + H2O [cytosol] + D-Xylose [periplasm] → ADP [cytosol] + H+ [cytosol] + Phosphate [cytosol] + D-Xylose [cytosol]
   Genes: c4386 and c4387 and c4388

271. L-xylulose transport in via proton symport (periplasm)
   H+ [periplasm] + L-Xylulose [periplasm] → H+ [cytosol] + L-Xylulose [cytosol]
   Genes: c4399 and c4400 and c4402

272. L-arabinose transport via ABC system (periplasm)
   L-Arabinose [periplasm] + ATP [cytosol] + H2O [cytosol] → ADP [cytosol] + L-Arabinose [cytosol] + H+ [cytosol] + Phosphate [cytosol]
   Genes: c2312 and c2313 and c2314

273. L-arabinose transport via proton symport (periplasm)
   L-Arabinose [periplasm] + H+ [periplasm] ⇌ L-Arabinose [cytosol] + H+ [cytosol]
   Genes: c3438

274. L-arabinose transport via proton antiport (periplasm)
   L-Arabinose [cytosol] + H+ [periplasm] → L-Arabinose [periplasm] + H+ [cytosol]
   Genes: c1950

275. Lysine/Cadaverine antiporter (periplasm)
   1,5-Diaminopentane [cytosol] + H+ [periplasm] + L-Lysine [periplasm] → 1,5-Diaminopentane [periplasm] + H+ [cytosol] + L-Lysine [cytosol]
   Genes: c5141

276. L-lysine transport out via proton antiport (cytoplasm to periplasm)
   H+ [periplasm] + L-Lysine [cytosol] → H+ [cytosol] + L-Lysine [periplasm]
   Genes: c3501

277. L-lysine transport via ABC system (periplasm)
   ATP [cytosol] + H2O [cytosol] + L-Lysine [periplasm] → ADP [cytosol] + H+ [cytosol] + L-Lysine [cytosol] + Phosphate [cytosol]
   Genes: c2848 and c2849 and c2850 and spontaneous

278. L-lysine transport in via proton symport (periplasm)
   H+ [periplasm] + L-Lysine [periplasm] → H+ [cytosol] + L-Lysine [cytosol]
   Genes: c2691

279. D-carnitine transport via ABC system (periplasm)
   ATP [cytosol] + D-Carnitine [periplasm] + H2O [cytosol] → ADP [cytosol] + D-Carnitine [cytosol] + H+ [cytosol] + Phosphate [cytosol]
   Genes: c3230 and c3231 and c3232

280. D-carnitine outward transport (H+ antiport)
   D-Carnitine [periplasm] + H+ [periplasm] ⇌ D-Carnitine [cytosol] + H+ [cytosol]
   Genes: c5116

281. L-carnitine/D-carnitine antiporter (periplasm)
   D-Carnitine [cytosol] + L-Carnitine [periplasm] → D-Carnitine [periplasm] + L-Carnitine [cytosol]
   Genes: c0049

282. L-cysteine export via ABC system (cytoplasm to periplasm)
   ATP [cytosol] + L-Cysteine [cytosol] + H2O [cytosol] → ADP [cytosol] + L-Cysteine [periplasm] + H+ [cytosol] + Phosphate [cytosol]
   Genes: c1023 and c1024

283. L-cysteine uptake via ABC system (periplasm)
   ATP [cytosol] + L-Cysteine [periplasm] + H2O [cytosol] → ADP [cytosol] + L-Cysteine [cytosol] + H+ [cytosol] + Phosphate [cytosol]
   Genes: NONE

284. L-cysteine export via facilitated transport
   L-Cysteine [cytosol] → L-Cysteine [periplasm]
   Genes: (c3102) or (c1961)

285. formate transport via proton symport (uptake only, periplasm)
   Formate [periplasm] + H+ [periplasm] → Formate [cytosol] + H+ [cytosol]
   Genes: c1042

286. formate transport via diffusion (cytoplasm to periplasm)
   Formate [cytosol] → Formate [periplasm]
   Genes: c1042

287. glutathione export via ABC system (cytoplasm to periplasm)
   ATP [cytosol] + Reduced glutathione [cytosol] + H2O [cytosol] → ADP [cytosol] + Reduced glutathione [periplasm] + H+ [cytosol] + Phosphate [cytosol]
   Genes: c1023 and c1024

288. Reduced glutathione via ABC system (periplasm)
   ATP [cytosol] + Reduced glutathione [periplasm] + H2O [cytosol] → ADP [cytosol] + Reduced glutathione [cytosol] + H+ [cytosol] + Phosphate [cytosol]
   Genes: c0914 and c0915 and c0916 and c0917

289. Indole transport via proton symport, irreversible (periplasm)
   H+ [cytosol] + Indole [cytosol] → H+ [periplasm] + Indole [periplasm]
   Genes: c4031 and c4032

290. Indole transport via proton symport, reversible (periplasm)
   H+ [periplasm] + Indole [periplasm] ⇌ H+ [cytosol] + Indole [cytosol]
   Genes: c3914

291. Lactose transport via proton aniport (periplasm)
   H+ [periplasm] + Lactose [cytosol] → H+ [cytosol] + Lactose [periplasm]
   Genes: (c2706) or (c1950)

292. Lactose transport via proton symport (periplasm)
   H+ [periplasm] + Lactose [periplasm] ⇌ H+ [cytosol] + Lactose [cytosol]
   Genes: c0458

293. L-threonine transport via ABC system (periplasm)
   ATP [cytosol] + H2O [cytosol] + L-Threonine [periplasm] → ADP [cytosol] + H+ [cytosol] + Phosphate [cytosol] + L-Threonine [cytosol]
   Genes: c4244 and c4245 and c4246 and c4247 and c4253

294. L-threonine efflux transport via proton antiport (periplasm)
   H+ [periplasm] + L-Threonine [cytosol] → H+ [cytosol] + L-Threonine [periplasm]
   Genes: (c0899) or (c4745)

295. L-threonine reversible transport via proton symport (periplasm)
   H+ [periplasm] + L-Threonine [periplasm] ⇌ H+ [cytosol] + L-Threonine [cytosol]
   Genes: c3874

296. L-threonine  via sodium symport (periplasm)
   Sodium [periplasm] + L-Threonine [periplasm] → Sodium [cytosol] + L-Threonine [cytosol]
   Genes: c3847